Pathway: Arginine and proline metabolism - Bacillus anthracis HYU01
KEGG pathway banh00330
Organism: Bacillus anthracis HYU01 (Prokaryotes > Bacteria > Bacilli > Bacillus)
Projected from a reference pathway through KEGG orthologs, so not all of it need apply to this organism.
Class: Metabolism > Amino acid metabolism

## Polyamine biosynthesis, arginine => agmatine => putrescine => spermidine (module M00133, complete in this genome)
1. L-Arginine => Agmatine. L-Arginine <=> Agmatine + CO2 (R00566, EC 4.1.1.19). Catalysed by arginine decarboxylase: HYU01_20410.
2. Agmatine => Putrescine. Agmatine + H2O <=> Putrescine + Urea (R01157, EC 3.5.3.11). Catalysed by agmatinase: HYU01_27420.
3. New starting compound: S-Adenosyl-L-methionine => S-Adenosylmethioninamine. S-Adenosyl-L-methionine + H+ <=> S-Adenosylmethioninamine + CO2 (R00178, EC 4.1.1.50). Catalysed by S-adenosylmethionine decarboxylase: HYU01_23515, HYU01_26600.
4. S-Adenosylmethioninamine + Putrescine => Spermidine. S-Adenosylmethioninamine + Putrescine <=> 5'-Methylthioadenosine + Spermidine (R01920, EC 2.5.1.16). Catalysed by spermidine synthase: speE (HYU01_26595), HYU01_27425.

## Proline metabolism (module M00972, complete in this genome)
1. L-Ornithine <=> L-Glutamate 5-semialdehyde. L-Ornithine + 2-Oxoglutarate <=> L-Glutamate 5-semialdehyde + L-Glutamate (R00667, EC 2.6.1.13). Catalysed by ornithine--oxo-acid transaminase: rocD (HYU01_05985).
2. L-Glutamate 5-semialdehyde <=> (S)-1-Pyrroline-5-carboxylate. L-Glutamate 5-semialdehyde <=> (S)-1-Pyrroline-5-carboxylate + H2O (R03314). Non-enzymatic.
3. (S)-1-Pyrroline-5-carboxylate <=> L-Proline. L-Proline + NAD+ <=> (S)-1-Pyrroline-5-carboxylate + NADH + H+ (R01248, EC 1.5.1.2). Catalysed by pyrroline-5-carboxylate reductase: HYU01_01095, HYU01_15490, HYU01_14805, HYU01_21285. Alternatively: L-Proline + NADP+ <=> (S)-1-Pyrroline-5-carboxylate + NADPH + H+ (R01251, EC 1.5.1.2). Catalysed by pyrroline-5-carboxylate reductase: HYU01_01095, HYU01_15490, HYU01_14805, HYU01_21285.
4. L-Proline => (S)-1-Pyrroline-5-carboxylate. L-Proline + Quinone <=> (S)-1-Pyrroline-5-carboxylate + Hydroquinone (R01253, EC 1.5.5.2). Catalysed by proline dehydrogenase: HYU01_25685.

## Proline biosynthesis, glutamate => proline (module M00015, complete in this genome)
1. L-Glutamate => L-Glutamyl 5-phosphate. ATP + L-Glutamate <=> ADP + L-Glutamyl 5-phosphate (R00239, EC 2.7.2.11). Catalysed by glutamate 5-kinase: HYU01_14800.
2. L-Glutamyl 5-phosphate => L-Glutamate 5-semialdehyde. L-Glutamate 5-semialdehyde + Orthophosphate + NADP+ <=> L-Glutamyl 5-phosphate + NADPH + H+ (R03313, EC 1.2.1.41). Catalysed by glutamate-5-semialdehyde dehydrogenase: HYU01_14795.
3. L-Glutamate 5-semialdehyde <=> (S)-1-Pyrroline-5-carboxylate. L-Glutamate 5-semialdehyde <=> (S)-1-Pyrroline-5-carboxylate + H2O (R03314). Non-enzymatic.
4. (S)-1-Pyrroline-5-carboxylate <=> L-Proline. Reaction R01251 (HYU01_01095, HYU01_15490, HYU01_14805, HYU01_21285), as in step 3 of module M00972.

## GABA biosynthesis, eukaryotes, putrescine => GABA (module M00135, complete in this genome)
1. Putrescine => N-Acetylputrescine. Reaction R01156. No gene is listed for this step.
2. N-Acetylputrescine => N4-Acetylaminobutanal. N-Acetylputrescine + H2O + Oxygen <=> N4-Acetylaminobutanal + Ammonia + Hydrogen peroxide (R04025, EC 1.4.3.4). Catalysed by monoamine oxidase: HYU01_10105, HYU01_09650.
3. N4-Acetylaminobutanal => 4-Acetamidobutanoate. N4-Acetylaminobutanal + NAD+ + H2O <=> 4-Acetamidobutanoate + NADH + H+ (R05050, EC 1.2.1.3). Catalysed by aldehyde dehydrogenase (NAD+): HYU01_14035, HYU01_06610, HYU01_17660.
4. 4-Acetamidobutanoate => 4-Aminobutanoate. Reaction R01987. No gene is listed for this step.

## Further reactions
L-Glutamate 5-semialdehyde => L-Glutamate. L-Glutamate 5-semialdehyde + NADP+ + H2O <=> L-Glutamate + NADPH + H+ (R13148, EC 1.2.1.88). Catalysed by 1-pyrroline-5-carboxylate dehydrogenase: HYU01_01680.
L-Arginine => L-Ornithine. L-Arginine + H2O <=> L-Ornithine + Urea (R00551, EC 3.5.3.1). Catalysed by arginase: HYU01_00885.
N(omega)-Hydroxyarginine => Nitric oxide. 2 N(omega)-Hydroxyarginine + Reduced flavodoxin + 2 Oxygen <=> 2 L-Citrulline + 2 Nitric oxide + Oxidized flavodoxin + 2 H2O (R11713, EC 1.14.14.47). Catalysed by nitric-oxide synthase, bacterial: HYU01_27800.
4-Guanidinobutanamide => 4-Guanidinobutanoate. 4-Guanidinobutanamide + H2O <=> 4-Guanidinobutanoate + Ammonia (R03180, EC 3.5.1.4). Catalysed by amidase: HYU01_12880, HYU01_09635, HYU01_10365.
L-Arginine => N(omega)-Hydroxyarginine. 2 L-Arginine + 2 Reduced flavodoxin + 2 Oxygen <=> 2 N(omega)-Hydroxyarginine + 2 Oxidized flavodoxin + 2 H2O (R11712, EC 1.14.14.47). Catalysed by nitric-oxide synthase, bacterial: HYU01_27800.
4-Aminobutyraldehyde => 4-Aminobutanoate. 4-Aminobutyraldehyde + NADP+ + H2O <=> 4-Aminobutanoate + NADPH + H+ (R01986, EC 1.2.1.3). Catalysed by aldehyde dehydrogenase (NAD+): HYU01_14035, HYU01_06610, HYU01_17660.
4-Aminobutyraldehyde => 4-Aminobutanoate. 4-Aminobutyraldehyde + NAD+ + H2O <=> 4-Aminobutanoate + NADH + H+ (R02549, EC 1.2.1.3). Catalysed by aldehyde dehydrogenase (NAD+): HYU01_14035, HYU01_06610, HYU01_17660.
Putrescine => N-Acetylputrescine. Acetyl-CoA + Putrescine <=> CoA + N-Acetylputrescine (R01154, EC 2.3.1.57). Catalysed by diamine N-acetyltransferase: HYU01_13280, HYU01_10125, HYU01_26020, HYU01_16190.
L-Glutamate 5-semialdehyde => L-Glutamate. L-Glutamate 5-semialdehyde + NAD+ + H2O <=> L-Glutamate + NADH + H+ (R00245, EC 1.2.1.88). Catalysed by 1-pyrroline-5-carboxylate dehydrogenase: HYU01_01680.
(S)-1-Pyrroline-5-carboxylate => L-Glutamate. (S)-1-Pyrroline-5-carboxylate + NAD+ + 2 H2O <=> L-Glutamate + NADH + H+ (R00707, EC 1.2.1.88). Catalysed by 1-pyrroline-5-carboxylate dehydrogenase: HYU01_01680.
L-Proline => Hydroxyproline. L-Proline + 2-Oxoglutarate + Oxygen <=> Hydroxyproline + Succinate + CO2 (R01252, EC 1.14.11.2). Catalysed by prolyl 4-hydroxylase: HYU01_21755.
L-1-Pyrroline-3-hydroxy-5-carboxylate => Hydroxyproline. Hydroxyproline + NAD+ <=> L-1-Pyrroline-3-hydroxy-5-carboxylate + NADH + H+ (R03291, EC 1.5.1.2). Catalysed by pyrroline-5-carboxylate reductase: HYU01_01095, HYU01_15490, HYU01_14805, HYU01_21285.
L-1-Pyrroline-3-hydroxy-5-carboxylate => Hydroxyproline. Hydroxyproline + NADP+ <=> L-1-Pyrroline-3-hydroxy-5-carboxylate + NADPH + H+ (R03293, EC 1.5.1.2). Catalysed by pyrroline-5-carboxylate reductase: HYU01_01095, HYU01_15490, HYU01_14805, HYU01_21285.
L-4-Hydroxyglutamate semialdehyde => L-erythro-4-Hydroxyglutamate. L-erythro-4-Hydroxyglutamate + NADH + H+ <=> L-4-Hydroxyglutamate semialdehyde + NAD+ + H2O (R05051, EC 1.2.1.88). Catalysed by 1-pyrroline-5-carboxylate dehydrogenase: HYU01_01680.
L-erythro-4-Hydroxyglutamate => (4R)-4-Hydroxy-2-oxoglutarate. L-erythro-4-Hydroxyglutamate + 2-Oxoglutarate <=> (4R)-4-Hydroxy-2-oxoglutarate + L-Glutamate (R05052, EC 2.6.1.1). Catalysed by aspartate aminotransferase: HYU01_07935.
L-erythro-4-Hydroxyglutamate => (4R)-4-Hydroxy-2-oxoglutarate. D-Aspartate + (4R)-4-Hydroxy-2-oxoglutarate <=> Oxaloacetate + L-erythro-4-Hydroxyglutamate (R05053, EC 2.6.1.21). Catalysed by D-alanine transaminase: HYU01_11245, HYU01_26715.
L-1-Pyrroline-3-hydroxy-5-carboxylate => L-erythro-4-Hydroxyglutamate. L-1-Pyrroline-3-hydroxy-5-carboxylate + NAD+ + 2 H2O <=> L-erythro-4-Hydroxyglutamate + NADH + H+ (R04444, EC 1.2.1.88). Catalysed by 1-pyrroline-5-carboxylate dehydrogenase: HYU01_01680.
L-1-Pyrroline-3-hydroxy-5-carboxylate => L-erythro-4-Hydroxyglutamate. L-1-Pyrroline-3-hydroxy-5-carboxylate + NADP+ + 2 H2O <=> L-erythro-4-Hydroxyglutamate + NADPH + H+ (R04445, EC 1.2.1.88). Catalysed by 1-pyrroline-5-carboxylate dehydrogenase: HYU01_01680.
L-Proline <=> D-Proline (R01255, EC 5.1.1.4). Catalysed by proline racemase: HYU01_04835, HYU01_14050.
Peptide => L-Proline. Peptide + H2O <=> L-Proline + Peptide (R00135, EC 3.4.11.5). Catalysed by proline iminopeptidase: HYU01_11055, HYU01_13335.

## Modules complete in this genome
Polyamine biosynthesis, arginine => agmatine => putrescine => spermidine (M00133)
GABA biosynthesis, eukaryotes, putrescine => GABA (M00135)
Proline biosynthesis, glutamate => proline (M00015)
Proline degradation, proline => glutamate (M00970)
Proline metabolism (M00972)
